Path2Models BMID000000141875: Glycerolipid metabolism
Organism: Pseudomonas putida (strain KT2440)
12 reactions and 24 genes.
The model assigns no subsystems; reactions are grouped by the KEGG pathway of their KEGG reaction, so a group may be only a fragment of its pathway. Arrows are two-way because the pipeline did not curate directions.

- H(+) + 3-phospho-D-glycerate + ADP <=> D-glycerate + ATP in the intracellular. ATP:(R)-glycerate 3-phosphotransferase (EC 2.7.1.31), encoded by PP_3178 or MetaCyc_GIXO_3254_MONOMER. KEGG R01514.
- H2O + D-glyceraldehyde + NAD(+) <=> 2 H(+) + NADH(2-) + D-glycerate in the intracellular. D-Glyceraldehyde:NAD+ oxidoreductase (EC 1.2.1.3), encoded by PP_0545 or PP_2680 or PP_2694 or PP_5258. KEGG R01752.
- H(+) + NADH(2-) + 3-hydroxypropanal <=> propane-1,3-diol + NAD(+) in the intracellular. propane-1,3-diol:NAD+ 1-oxidoreductase (EC 1.1.1.202), encoded by MetaCyc_GIXO_2879_MONOMER. KEGG R03119.
- H2O + a triacylglycerol <=> H(+) + 1,2-diacyl-sn-glycerol + fatty acid anion in the intracellular. triacylglycerol acylhydrolase (EC 3.1.1.3, 3.1.1.34, 3.1.1.79), encoded by PP_4854. KEGG R01369, R02250.
- H2O + 1,2-diacyl-sn-glycerol <=> H(+) + a monoacylglycerol + fatty acid anion in the intracellular. 1,2-diacyl-sn-glycerol acylhydrolase (EC 3.1.1.-, 3.1.1.3, 3.1.1.79), encoded by PP_4854. KEGG R02687, R05209.
- H(+) + a 1,2-diacylglycerol-3-phosphate + ADP <=> ATP + 1,2-diacyl-sn-glycerol in the intracellular. ATP:1,2-diacylglycerol 3-phosphotransferase (EC 2.7.1.107), encoded by PP_1636 or PP_2973 or MetaCyc_GIXO_1677_MONOMER or MetaCyc_GIXO_3049_MONOMER. KEGG R02240.
- 1,2-diacyl-sn-glycerol + phosphate <=> a 1,2-diacylglycerol-3-phosphate + H2O in the intracellular. 1,2-diacyl-sn-glycerol 3-phosphate phosphohydrolase (EC 3.1.3.4, 3.1.3.81), encoded by PP_1636 or PP_2973. KEGG R02239.
- a 1,2-diacylglycerol-3-phosphate + CoA <=> 1-acyl-sn-glycerol 3-phosphate + acyl-CoA in the intracellular. acyl-CoA:1-acyl-sn-glycerol-3-phosphate 2-O-acyltransferase (EC 2.3.1.51), encoded by PP_0058 or PP_0923 or PP_1844 or MetaCyc_GIXO_1889_MONOMER. KEGG R02241.
- CoA + 1-acyl-sn-glycerol 3-phosphate <=> acyl-CoA + sn-glycerol 3-phosphate(2-) in the intracellular. acyl-CoA:sn-glycerol-3-phosphate 1-O-acyltransferase (EC 2.3.1.15), encoded by PP_0391 or PP_1520 or PP_1912 or MetaCyc_GIXO_402_MONOMER or MetaCyc_GIXO_1963_MONOMER or MetaCyc_GIXO_1561_MONOMER. KEGG R00851.
- CoA + a triacylglycerol <=> acyl-CoA + 1,2-diacyl-sn-glycerol in the intracellular. acyl-CoA:1,2-diacyl-sn-glycerol O-acyltransferase (EC 2.3.1.20), encoded by PP_4854. KEGG R02251.
- H(+) + sn-glycerol 3-phosphate(2-) + ADP <=> ATP + alditol in the intracellular. ATP:glycerol 3-phosphotransferase (EC 2.7.1.30), encoded by PP_1075 or MetaCyc_GIXO_1107_MONOMER. KEGG R00847.
- H2O + sn-glycerol 3-phosphate(2-) <=> alditol + phosphate in the intracellular. sn-glycerol-3-phosphate phosphohydrolase (EC 3.1.3.21), encoded by PP_1075. KEGG R00841.